Purine and Pyrimidine Biosynthesis in an organism or community that the file does not name
Subsystem of ModelinRefCondition_lac_D (SystemsBioinformatics/cbmpy), a genome-scale metabolic model of an organism or community that the file does not name. It holds 17 reactions.
The model file names no subsystems; reactions are grouped by the subsystem or pathway that their identifiers have in BiGG, VMH, KEGG or MetaCyc, so a group may be only a fragment of its pathway.

reaction | equation | compartment | EC | gene rule | PMID
CTPS2: CTP synthase (glutamine) | ATP + H2O + L-Glutamine + UTP -> ADP + 2 H+ + Phosphate + L-Glutamate + CTP | cytosol | 6.3.4.2 | - | -
ASPCT: aspartate carbamoyltransferase | L-Aspartate + Carbamoyl phosphate -> H+ + Phosphate + N-Carbamoyl-L-aspartate | cytosol | 2.1.3.2 | - | -
DHORTS: dihydroorotase | H2O + (S)-Dihydroorotate <-> H+ + N-Carbamoyl-L-aspartate | cytosol | 3.5.2.3 | - | -
ADSL2r: adenylosuccinate lyase | (S)-2-[5-Amino-1-(5-phospho-D-ribosyl)imidazole-4-carboxamido]succinate <-> 5-Amino-1-(5-Phospho-D-ribosyl)imidazole-4-carboxamide + Fumarate | cytosol | 4.3.2.2 | - | -
AICART: phosphoribosylaminoimidazolecarboxamide formyltransferase | 5-Amino-1-(5-Phospho-D-ribosyl)imidazole-4-carboxamide + 10-Formyltetrahydrofolate <-> 5-Formamido-1-(5-phospho-D-ribosyl)imidazole-4-carboxamide + 5,6,7,8-Tetrahydrofolate | cytosol | 2.1.2.3 | - | -
IMPC: IMP cyclohydrolase | H2O + IMP <-> 5-Formamido-1-(5-phospho-D-ribosyl)imidazole-4-carboxamide | cytosol | 2.1.2.3, 3.5.4.10 | - | -
GARFT: phosphoribosylglycinamide formyltransferase | 10-Formyltetrahydrofolate + N1-(5-Phospho-D-ribosyl)glycinamide <-> H+ + 5,6,7,8-Tetrahydrofolate + N2-Formyl-N1-(5-phospho-D-ribosyl)glycinamide | cytosol | 2.1.2.2 | - | -
PRFGS: phosphoribosylformylglycinamidine synthase | ATP + H2O + L-Glutamine + N2-Formyl-N1-(5-phospho-D-ribosyl)glycinamide -> ADP + H+ + Phosphate + L-Glutamate + 2-(Formamido)-N1-(5-phospho-D-ribosyl)acetamidine | cytosol | 6.3.5.3 | - | -
PRAIS: phosphoribosylaminoimidazole synthase | ATP + 2-(Formamido)-N1-(5-phospho-D-ribosyl)acetamidine -> ADP + 2 H+ + Phosphate + 5-amino-1-(5-phospho-D-ribosyl)imidazole | cytosol | 6.3.3.1 | - | -
ADSL1r: adenylsuccinate lyase | N6-(1,2-Dicarboxyethyl)-AMP <-> AMP + Fumarate | cytosol | 4.3.2.2 | - | -
IMPD: IMP dehydrogenase | NAD+ + H2O + IMP -> H+ + NADH + Xanthosine 5'-phosphate | cytosol | 1.1.1.205 | - | -
GMPS: GMP synthase | ATP + Ammonium + Xanthosine 5'-phosphate -> 2 H+ + Diphosphate + AMP + GMP | cytosol | 6.3.5.2 | - | -
GMPS2: GMP synthase | ATP + H2O + L-Glutamine + Xanthosine 5'-phosphate -> 2 H+ + Diphosphate + L-Glutamate + AMP + GMP | cytosol | 6.3.5.2 | - | -
ADSS: adenylosuccinate synthase | GTP + L-Aspartate + IMP -> 2 H+ + Phosphate + N6-(1,2-Dicarboxyethyl)-AMP + GDP | cytosol | 6.3.4.4 | - | -
OMPDC: orotidine-5'-phosphate decarboxylase | H+ + Orotidine 5'-phosphate -> CO2 + UMP | cytosol | 4.1.1.23 | - | -
ORPT: orotate phosphoribosyltransferase | Diphosphate + Orotidine 5'-phosphate <-> 5-Phospho-alpha-D-ribose 1-diphosphate + Orotate | cytosol | 2.4.2.10 | - | -
GLUPRT: glutamine phosphoribosyldiphosphate amidotransferase | H2O + L-Glutamine + 5-Phospho-alpha-D-ribose 1-diphosphate -> Diphosphate + L-Glutamate + 5-Phospho-beta-D-ribosylamine | cytosol | 2.4.2.14 | - | -